# Cardiolipin Biosynthesis CL(18:1(9Z)/20:5(5Z,8Z,11Z,14Z,17Z)/20:4(5Z,8Z,11Z,14Z)/16:0) (PW298906)

Organism: Mus musculus
Category: Metabolic
Propagated by homology from PW217535

## Description
Cardiolipin (CL) is an important component of the inner mitochondrial membrane where it constitutes about 20% of the total lipid composition. It is essential for the optimal function of numerous enzymes that are involved in mitochondrial energy metabolism (Wikipedia). Cardiolipin biosynthesis occurs mainly in the mitochondria, but there also exists an alternative synthesis route for CDP-diacylglycerol that takes place in the endoplasmic reticulum. This second route may supplement this pathway. All membrane-localized enzymes are coloured dark green in the image. First, dihydroxyacetone phosphate (or glycerone phosphate) from glycolysis is used by the cytosolic enzyme glycerol-3-phosphate dehydrogenase [NAD(+)] to synthesize sn-glycerol 3-phosphate. Second, the mitochondrial outer membrane enzyme glycerol-3-phosphate acyltransferase esterifies an acyl-group to the sn-1 position of sn-glycerol 3-phosphate to form 1-acyl-sn-glycerol 3-phosphate (lysophosphatidic acid or LPA). Third, the enzyme 1-acyl-sn-glycerol-3-phosphate acyltransferase converts LPA into phosphatidic acid (PA or 1,2-diacyl-sn-glycerol 3-phosphate) by esterifying an acyl-group to the sn-2 position of the glycerol backbone. PA is then transferred to the inner mitochondrial membrane to continue cardiolipin synthesis. Fourth, magnesium-dependent phosphatidate cytidylyltransferase catalyzes the conversion of PA into CDP-diacylglycerol. Fifth, CDP-diacylglycerol--glycerol-3-phosphate 3-phosphatidyltransferase synthesizes phosphatidylglycerophosphate (PGP). Sixth, phosphatidylglycerophosphatase and protein-tyrosine phosphatase dephosphorylates PGP to form phosphatidylglycerol (PG). Last, cardiolipin synthase catalyzes the synthesis of cardiolipin by transferring a phosphatidyl group from a second CDP-diacylglycerol to PG. It requires a divalent metal cation cofactor.

## Reactions among these elements
1. Dihydroxyacetone phosphate + NADH => Glycerol 3-phosphate + NAD; catalyst: Glycerol-3-phosphate dehydrogenase [NAD(+)], cytoplasmic (Gpd1)
2. CDP-DG(18:1(9Z)/20:5(5Z,8Z,11Z,14Z,17Z)) + Glycerol 3-phosphate => PGP(18:1(9Z)/20:5(5Z,8Z,11Z,14Z,17Z)) + Cytidine monophosphate; catalyst: CDP-diacylglycerol--glycerol-3-phosphate 3-phosphatidyltransferase, mitochondrial
3. Oleoyl-CoA + Glycerol 3-phosphate => Coenzyme A + LysoPA(18:1(9Z)/0:0); catalyst: Glycerol-3-phosphate acyltransferase (Gpam), glycerol-3-phosphate acyltransferase
4. LysoPA(18:1(9Z)/0:0) + Eicosapentaenoyl-CoA => Coenzyme A + PA(18:1(9Z)/20:5(5Z,8Z,11Z,14Z,17Z)); catalyst: 1-Acyl-sn-glycerol-3-phosphate acyltransferase epsilon

## Proteins
Glycerol-3-phosphate dehydrogenase [NAD(+)], cytoplasmic (Gpd1, P13707); Glycerol-3-phosphate dehydrogenase [NAD(+)], cytoplasmic (Gpd1, Q5DTS5); 1-Acyl-sn-glycerol-3-phosphate acyltransferase epsilon (Agpat5, Q9D1E8); 1-acyl-sn-glycerol-3-phosphate acyltransferase epsilon (Agpat5, Q8CGN6); Phosphatidate cytidylyltransferase 2 (Cds2, Q99L43); Phosphatidate cytidylyltransferase 2 (Cds2, Q6NSU1); CDP-diacylglycerol--glycerol-3-phosphate 3-phosphatidyltransferase, mitochondrial (Pgs1, Q8BHF7); CDP-diacylglycerol--glycerol-3-phosphate 3-phosphatidyltransferase, mitochondrial (Pgs1, Q8R4R7); Phosphatidylglycerophosphatase and protein-tyrosine phosphatase 1 (Ptpmt1, Q66GT5); Phosphatidylglycerophosphatase and protein-tyrosine phosphatase 1 (Ptpmt1, Q9D622); Glycerol-3-phosphate acyltransferase; Cardiolipin synthase

## Genes in the diagram
Gpam, Crls1

## Metabolites
CDP-DG(18:1(9Z)/20:5(5Z,8Z,11Z,14Z,17Z)); CDP-DG(20:4(5Z,8Z,11Z,14Z)/16:0); Coenzyme A; Cytidine monophosphate; Cytidine triphosphate; Dihydroxyacetone phosphate; Eicosapentaenoyl-CoA; Glycerol 3-phosphate; Hydrogen Ion; LysoPA(18:1(9Z)/0:0); NAD; NADH; Oleoyl-CoA; PA(18:1(9Z)/20:5(5Z,8Z,11Z,14Z,17Z)); PG(16:0/16:0); PGP(18:1(9Z)/20:5(5Z,8Z,11Z,14Z,17Z)); Phosphate; Pyrophosphate; Water